Path2Models BMID000000140928: Butanoate metabolism
Organism: Prochlorococcus marinus (strain NATL2A)
3 reactions and 6 genes.
The model assigns no subsystems; reactions are grouped by the KEGG pathway of their KEGG reaction, so a group may be only a fragment of its pathway. Arrows are two-way because the pipeline did not curate directions.

- H(+) + 2 pyruvate <=> CO(2) + 2-acetyllactate in the intracellular. pyruvate:pyruvate acetaldehydetransferase (decarboxylating) (EC 2.2.1.6, 4.1.3.18), encoded by PMN2A_0764 or PMN2A_1858.
- H(+) + CO(2) + reduced ferredoxin + acetyl-CoA(4-) <=> CoA + oxidized ferredoxin + pyruvate in the intracellular. pyruvate:ferredoxin 2-oxidoreductase (CoA-acetylating) (EC 1.2.7.-, 1.2.7.1), encoded by PMN2A_0281 or PMN2A_0855 or PMN2A_0864 or PMN2A_1739.
- CoA + pyruvate <=> acetyl-CoA(4-) + formate in the intracellular. Acetyl-CoA:formate C-acetyltransferase (EC 1.97.1.4, 2.3.1.54), encoded by PMN2A_0281 or PMN2A_0855 or PMN2A_0864 or PMN2A_1739.